Membrane Lipid Metabolism in Achromobacter
Subsystem of Ax_model_Jan_17_2025 (sDiegoMart/coralme), a genome-scale metabolic model of Achromobacter. It holds 43 reactions and 41 genes.

- Stearoyl-CoA (n-C18:0CoA) + FAD <-> FADH2 + Trans-Octadec-2-enoyl-CoA in the cytosol. Acyl-CoA dehydrogenase (octadecanoyl-CoA), encoded by 222.273.peg.4366.
- (S)-3-Hydroxyoctadecanoyl-CoA <-> Trans-Octadec-2-enoyl-CoA + H2O in the cytosol. 3-hydroxyacyl-CoA dehydratase (3-hydroxyoctadecanoyl-CoA) (EC 4.2.1.134, 4.2.1.17), encoded by 222.273.peg.461 or 222.273.peg.462 or 222.273.peg.619 or 222.273.peg.966 or 222.273.peg.989 or 222.273.peg.2407 or 222.273.peg.3063 or 222.273.peg.3516 or 222.273.peg.3725 or 222.273.peg.3857 or 222.273.peg.4368 or 222.273.peg.4386 or 222.273.peg.4817.
- Octadecenoyl-CoA (n-C18:1CoA) <-> Trans-Octadec-2-enoyl-CoA in the cytosol. 3-cis-2-trans-enoyl-CoA isomerase (EC 5.3.3.8), encoded by 222.273.peg.4368.
- Dodecanoyl-CoA (n-C12:0CoA) + FAD <-> FADH2 + Trans-Dodec-2-enoyl-CoA in the cytosol. Acyl-CoA dehydrogenase (dodecanoyl-CoA) (EC 1.3.3.6, 1.3.8.7, 1.3.8.8), encoded by 222.273.peg.987 or 222.273.peg.3518 or 222.273.peg.4659.
- (S)-3-Hydroxydodecanoyl-CoA <-> H2O + Trans-Dodec-2-enoyl-CoA in the cytosol. 3-hydroxyacyl-CoA dehydratase (3-hydroxydodecanoyl-CoA) (EC 4.2.1.17, 4.2.1.74), encoded by 222.273.peg.461 or 222.273.peg.462 or 222.273.peg.619 or 222.273.peg.966 or 222.273.peg.989 or 222.273.peg.2407 or 222.273.peg.3063 or 222.273.peg.3516 or 222.273.peg.3725 or 222.273.peg.3857 or 222.273.peg.4368 or 222.273.peg.4386 or 222.273.peg.4817.
- Octanoyl-CoA (n-C8:0CoA) + FAD <-> FADH2 + Trans-Oct-2-enoyl-CoA in the cytosol. Acyl-CoA dehydrogenase (octanoyl-CoA) (EC 1.3.3.6, 1.3.8.7, 1.3.8.8), encoded by 222.273.peg.987 or 222.273.peg.3518 or 222.273.peg.4659.
- (S)-3-Hydroxyoctanoyl-CoA <-> H2O + Trans-Oct-2-enoyl-CoA in the cytosol. 3-hydroxyacyl-CoA dehydratase (3-hydroxyoctanoyl-CoA) (EC 4.2.1.17, 4.2.1.74), encoded by 222.273.peg.461 or 222.273.peg.462 or 222.273.peg.462 or 222.273.peg.619 or 222.273.peg.619 or 222.273.peg.619 or 222.273.peg.2407 or 222.273.peg.2407 or 222.273.peg.3516 or 222.273.peg.3725 or 222.273.peg.3725 or 222.273.peg.4368 or 222.273.peg.4370 or 222.273.peg.4386 or 222.273.peg.4817.
- Hexanoyl-CoA (n-C6:0CoA) + FAD <-> FADH2 + Trans-Hex-2-enoyl-CoA in the cytosol. Acyl-CoA dehydrogenase (hexanoyl-CoA) (EC 1.3.99.3), encoded by 222.273.peg.4366.
- (S)-3-Hydroxyhexanoyl-CoA <-> Trans-Hex-2-enoyl-CoA + H2O in the cytosol. 3-hydroxyacyl-CoA dehydratase (3-hydroxyhexanoyl-CoA) (EC 4.2.1.17, 4.2.1.74), encoded by 222.273.peg.461 or 222.273.peg.462 or 222.273.peg.462 or 222.273.peg.619 or 222.273.peg.619 or 222.273.peg.619 or 222.273.peg.2407 or 222.273.peg.2407 or 222.273.peg.3516 or 222.273.peg.3725 or 222.273.peg.3725 or 222.273.peg.4368 or 222.273.peg.4370 or 222.273.peg.4386 or 222.273.peg.4817.
- Decanoyl-CoA (n-C10:0CoA) + FAD <-> FADH2 + Trans-Dec-2-enoyl-CoA in the cytosol. Acyl-CoA dehydrogenase (decanoyl-CoA) (EC 1.3.99.3), encoded by 222.273.peg.4366.
- (S)-3-Hydroxydecanoyl-CoA <-> Trans-Dec-2-enoyl-CoA + H2O in the cytosol. 3-hydroxyacyl-CoA dehydratase (3-hydroxydecanoyl-CoA) (EC 4.2.1.17, 4.2.1.74), no gene assigned.
- Tetradecanoyl-CoA (n-C14:0CoA) + FAD <-> FADH2 + Trans-Tetradec-2-enoyl-CoA in the cytosol. Acyl-CoA dehydrogenase (tetradecanoyl-CoA) (EC 1.3.3.6, 1.3.8.7, 1.3.8.8), encoded by 222.273.peg.987 or 222.273.peg.3518 or 222.273.peg.4659.
- (S)-3-Hydroxytetradecanoyl-CoA <-> H2O + Trans-Tetradec-2-enoyl-CoA in the cytosol. 3-hydroxyacyl-CoA dehydratase (3-hydroxytetradecanoyl-CoA) (EC 4.2.1.17, 4.2.1.74), no gene assigned.
- Tetradecenoyl-CoA (n-C14:1CoA) <-> Trans-Tetradec-2-enoyl-CoA in the cytosol. 3-cis-2-trans-enoyl-CoA isomerase (EC 5.3.3.8), encoded by 222.273.peg.4368.
- H+ + 3-Oxooctadecanoyl-CoA + NADH <-> (S)-3-Hydroxyoctadecanoyl-CoA + NAD+ in the cytosol. 3-hydroxyacyl-CoA dehydrogenase (3-oxooctadecanoyl-CoA), peroxisomal (EC 1.1.1.35), encoded by 222.273.peg.467 or 222.273.peg.2393 or 222.273.peg.4370 or 222.273.peg.4706.
- 3-Oxooctadecanoyl-CoA + CoA <-> Acetyl-CoA + Palmitoyl-CoA (n-C16:0CoA) in the cytosol. Acetyl-CoA acyltransferase (hexadecanoyl-CoA), (r), encoded by 222.273.peg.4367 or 222.273.peg.3978.
- Acetyl-CoA + ATP + Bicarbonate -> H+ + ADP + Phosphate + Malonyl CoA in the cytosol. Acetyl-CoA carboxylase (EC 6.4.1.2), encoded by 222.273.peg.667 or 222.273.peg.239.
- Malonyl CoA + Acyl carrier protein <-> Malonyl-[acyl-carrier protein] + CoA in the cytosol. Malonyl-CoA-ACP transacylase (EC 2.3.1.-, 2.3.1.0, 2.3.1.39), encoded by 222.273.peg.1397.
- H+ + Acetyl-ACP + Malonyl-[acyl-carrier protein] -> Acetoacetyl-ACP + CO2 + Acyl carrier protein in the cytosol. Beta-ketoacyl-ACP synthase (EC 2.3.1.-, 2.3.1.179, 2.3.1.180), encoded by 222.273.peg.1400.
- Acetyl-CoA + Acyl carrier protein <-> Acetyl-ACP + CoA in the cytosol. Acetyl-CoA ACP transacylase (EC 2.3.1.-, 2.3.1.179, 2.3.1.180), encoded by 222.273.peg.1400 or 222.273.peg.3397 or 222.273.peg.1396 or 222.273.peg.2280.
- H+ + Malonyl-[acyl-carrier protein] -> Acetyl-ACP + CO2 in the cytosol. Malonyl-ACP decarboxylase (EC 2.3.1, 4.1.1.87), encoded by 222.273.peg.1400.
- H+ + Acetyl-CoA + Malonyl-[acyl-carrier protein] -> Acetoacetyl-ACP + CoA + CO2 in the cytosol. Beta-ketoacyl-ACP synthase (2) (EC 2.3.1.180), encoded by 222.273.peg.1396.
- Acetyl-CoA + Tetradecanoyl-CoA (n-C14:0CoA) <-> 3-Oxohexadecanoyl-CoA + CoA in the cytosol. Acetyl-CoA C-acyltransferase (tetradecanoyl-CoA) (r) (EC 2.3.1.155, 2.3.1.16, 2.3.1.9), encoded by 222.273.peg.125 or 222.273.peg.2440 or 222.273.peg.3517 or 222.273.peg.3850 or 222.273.peg.4142 or 222.273.peg.4149 or 222.273.peg.4367 or 222.273.peg.4371 or 222.273.peg.4657 or 222.273.peg.3978.
- 3-Oxohexadecanoyl-CoA + H+ + NADH <-> NAD+ + (S)-3-Hydroxyhexadecanoyl-CoA in the cytosol. 3-hydroxyacyl-CoA dehydrogenase (3-oxohexadecanoyl-CoA) (EC 1.1.1.211, 1.1.1.35), encoded by 222.273.peg.467 or 222.273.peg.2393 or 222.273.peg.3516 or 222.273.peg.3516 or 222.273.peg.4370 or 222.273.peg.4706.
- (S)-3-Hydroxyhexadecanoyl-CoA <-> H2O + Trans-Hexadec-2-enoyl-CoA in the cytosol. 3-hydroxyacyl-CoA dehydratase (3-hydroxyhexadecanoyl-CoA) (EC 4.2.1.17, 4.2.1.74), encoded by 222.273.peg.4368.
- Palmitoyl-CoA (n-C16:0CoA) + FAD <-> FADH2 + Trans-Hexadec-2-enoyl-CoA in the cytosol. Acyl-CoA dehydrogenase (hexadecanoyl-CoA) (EC 1.3.3.6, 1.3.8.7, 1.3.8.8), encoded by 222.273.peg.987 or 222.273.peg.3518 or 222.273.peg.4659.
- Hexadecenoyl-CoA (n-C16:1CoA) <-> Trans-Hexadec-2-enoyl-CoA in the cytosol. 3-cis-2-trans-enoyl-CoA isomerase (EC 5.3.3.8), encoded by 222.273.peg.4368.
- Acetyl-CoA + Butanoyl-CoA <-> 3-Oxohexanoyl-CoA + CoA in the cytosol. Acetyl-CoA C-acyltransferase (butanoyl-CoA) (r) (EC 2.3.1.16, 2.3.1.9), encoded by 222.273.peg.125 or 222.273.peg.2440 or 222.273.peg.3517 or 222.273.peg.3850 or 222.273.peg.4142 or 222.273.peg.4149 or 222.273.peg.4367 or 222.273.peg.4371 or 222.273.peg.4657 or 222.273.peg.3978.
- H+ + 3-Oxohexanoyl-CoA + NADH <-> NAD+ + (S)-3-Hydroxyhexanoyl-CoA in the cytosol. 3-hydroxyacyl-CoA dehydrogenase (3-oxohexanoyl-CoA) (EC 1.1.1.211, 1.1.1.35), encoded by 222.273.peg.467 or 222.273.peg.2393 or 222.273.peg.4370 or 222.273.peg.4706.
- Acetyl-CoA + Hexanoyl-CoA (n-C6:0CoA) <-> 3-Oxooctanoyl-CoA + CoA in the cytosol. Acetyl-CoA C-acyltransferase (hexanoyl-CoA) (r) (EC 2.3.1.9), encoded by 222.273.peg.3978.
- H+ + 3-Oxooctanoyl-CoA + NADH <-> NAD+ + (S)-3-Hydroxyoctanoyl-CoA in the cytosol. 3-hydroxyacyl-CoA dehydrogenase (3-oxooctanoyl-CoA) (EC 1.1.1.211, 1.1.1.35), encoded by 222.273.peg.467 or 222.273.peg.2393 or 222.273.peg.3516 or 222.273.peg.4368 or 222.273.peg.4370 or 222.273.peg.4706.
- Acetyl-CoA + Octanoyl-CoA (n-C8:0CoA) <-> 3-Oxodecanoyl-CoA + CoA in the cytosol. Acetyl-CoA C-acyltransferase (octanoyl-CoA) (r) (EC 2.3.1.16, 2.3.1.9), encoded by 222.273.peg.125 or 222.273.peg.2440 or 222.273.peg.3517 or 222.273.peg.3850 or 222.273.peg.4142 or 222.273.peg.4149 or 222.273.peg.4367 or 222.273.peg.4371 or 222.273.peg.4657 or 222.273.peg.3978.
- H+ + 3-Oxodecanoyl-CoA + NADH <-> NAD+ + (S)-3-Hydroxydecanoyl-CoA in the cytosol. 3-hydroxyacyl-CoA dehydrogenase (3-oxodecanoyl-CoA) (EC 1.1.1.211, 1.1.1.35), encoded by 222.273.peg.467 or 222.273.peg.2393 or 222.273.peg.3516 or 222.273.peg.3516 or 222.273.peg.4370 or 222.273.peg.4706.
- Acetyl-CoA + Decanoyl-CoA (n-C10:0CoA) <-> 3-Oxododecanoyl-CoA + CoA in the cytosol. Acetyl-CoA C-acyltransferase (decanoyl-CoA) (r) (EC 2.3.1.9), encoded by 222.273.peg.3978.
- H+ + 3-Oxododecanoyl-CoA + NADH <-> NAD+ + (S)-3-Hydroxydodecanoyl-CoA in the cytosol. 3-hydroxyacyl-CoA dehydrogenase (3-oxododecanoyl-CoA) (EC 1.1.1.211, 1.1.1.35), encoded by 222.273.peg.467 or 222.273.peg.2393 or 222.273.peg.3516 or 222.273.peg.3516 or 222.273.peg.4370 or 222.273.peg.4706.
- Acetyl-CoA + Dodecanoyl-CoA (n-C12:0CoA) <-> 3-Oxotetradecanoyl-CoA + CoA in the cytosol. Acetyl-CoA C-acyltransferase (dodecanoyl-CoA) (r) (EC 2.3.1.16, 2.3.1.9), encoded by 222.273.peg.125 or 222.273.peg.2440 or 222.273.peg.3517 or 222.273.peg.3850 or 222.273.peg.4142 or 222.273.peg.4149 or 222.273.peg.4367 or 222.273.peg.4371 or 222.273.peg.4657 or 222.273.peg.3978.
- H+ + 3-Oxotetradecanoyl-CoA + NADH <-> NAD+ + (S)-3-Hydroxytetradecanoyl-CoA in the cytosol. 3-hydroxyacyl-CoA dehydrogenase (3-oxotetradecanoyl-CoA) (EC 1.1.1.211, 1.1.1.35), encoded by 222.273.peg.467 or 222.273.peg.2393 or 222.273.peg.3516 or 222.273.peg.3516 or 222.273.peg.4370 or 222.273.peg.4706.
- 2 Acetyl-CoA <-> Acetoacetyl-CoA + CoA in the cytosol. Acetyl-CoA C-acetyltransferase (EC 2.3.1.9), encoded by 222.273.peg.3978.
- H+ + Acetoacetyl-CoA + NADH <-> (S)-3-Hydroxybutanoyl-CoA + NAD+ in the cytosol. 3-hydroxyacyl-CoA dehydrogenase (acetoacetyl-CoA) (EC 1.1.1.35), encoded by 222.273.peg.467 or 222.273.peg.2393 or 222.273.peg.4370 or 222.273.peg.4706.
- (S)-3-Hydroxybutanoyl-CoA <-> H2O + Crotonoyl-CoA in the cytosol. 3-hydroxyacyl-CoA dehydratase (3-hydroxybutanoyl-CoA) (EC 4.2.1.150, 4.2.1.17, 4.2.1.55), encoded by 222.273.peg.461 or 222.273.peg.462 or 222.273.peg.462 or 222.273.peg.619 or 222.273.peg.619 or 222.273.peg.619 or 222.273.peg.2407 or 222.273.peg.2407 or 222.273.peg.3516 or 222.273.peg.3725 or 222.273.peg.3725 or 222.273.peg.4368 or 222.273.peg.4370 or 222.273.peg.4386 or 222.273.peg.4817.
- FADH2 + Crotonoyl-CoA -> Butanoyl-CoA + FAD in the cytosol. Acyl-CoA dehydrogenase (butanoyl-CoA), encoded by 222.273.peg.3316.
- Butanoyl-CoA + FAD -> FADH2 + Crotonoyl-CoA in the cytosol. Acyl-CoA dehydrogenase (butanoyl-CoA) (EC 1.3.3.6, 1.3.8.1, 1.3.8.7), encoded by 222.273.peg.3316 or 222.273.peg.4660.
- Acetyl-CoA + Oxalate <-> Acetate + Oxalyl-CoA in the cytosol. Acetyl-CoA:oxalate CoA-transferase, encoded by 222.273.peg.466.